# Amino sugar and nucleotide sugar metabolism - Enterobacter sp. JJBC
KEGG pathway entj00520
Organism: Enterobacter sp. JJBC (Prokaryotes > Bacteria > Enterobacteria > Enterobacter)
Genes are placed on KEGG's reference pathway by orthology. The organism may not use every step.
Only part of this genome's gene assignments is listed here.
Class: Metabolism > Glycan biosynthesis and metabolism

[UDP-MurNAc biosynthesis, Fru-6P => UDP-MurNAc (module M00995, complete in this genome)]
1. D-Fructose 6-phosphate => D-Glucosamine 6-phosphate. L-Glutamine + D-Fructose 6-phosphate <=> L-Glutamate + D-Glucosamine 6-phosphate (R00768, EC 2.6.1.16). Catalysed by glutamine---fructose-6-phosphate transaminase (isomerizing): glmS (RY075_23170).
2. D-Glucosamine 6-phosphate <=> alpha-D-Glucosamine 1-phosphate. Reaction R02060.
3. alpha-D-Glucosamine 1-phosphate => N-Acetyl-alpha-D-glucosamine 1-phosphate. Acetyl-CoA + alpha-D-Glucosamine 1-phosphate <=> CoA + N-Acetyl-alpha-D-glucosamine 1-phosphate (R05332, EC 2.3.1.157). Catalysed by bifunctional UDP-N-acetylglucosamine pyrophosphorylase / glucosamine-1-phosphate N-acetyltransferase: glmU (RY075_23165).
4. N-Acetyl-alpha-D-glucosamine 1-phosphate => UDP-N-acetyl-alpha-D-glucosamine. UTP + N-Acetyl-alpha-D-glucosamine 1-phosphate <=> Diphosphate + UDP-N-acetyl-alpha-D-glucosamine (R00416, EC 2.7.7.23). Catalysed by bifunctional UDP-N-acetylglucosamine pyrophosphorylase / glucosamine-1-phosphate N-acetyltransferase: glmU.
5. UDP-N-acetyl-alpha-D-glucosamine => UDP-N-acetyl-3-(1-carboxyvinyl)-D-glucosamine. Phosphoenolpyruvate + UDP-N-acetyl-alpha-D-glucosamine <=> UDP-N-acetyl-3-(1-carboxyvinyl)-D-glucosamine + Orthophosphate (R00660, EC 2.5.1.7). Catalysed by UDP-N-acetylglucosamine 1-carboxyvinyltransferase: murA (RY075_20540).
6. UDP-N-acetyl-3-(1-carboxyvinyl)-D-glucosamine => UDP-N-acetylmuramate. Reaction R03191 or R03192.

[UDP-Glc biosynthesis, Glc => UDP-Glc (module M00549, complete in this genome)]
1. alpha-D-Glucose => alpha-D-Glucose 6-phosphate. ATP + alpha-D-Glucose <=> ADP + alpha-D-Glucose 6-phosphate (R01786, EC 2.7.1.2). Catalysed by glucokinase: glk (RY075_16230).
2. alpha-D-Glucose 6-phosphate <=> D-Glucose 1-phosphate. D-Glucose 1-phosphate <=> alpha-D-Glucose 6-phosphate (R00959, EC 5.4.2.2). Catalysed by phosphoglucomutase: pgm (RY075_06760).
3. D-Glucose 1-phosphate <=> UDP-glucose. UTP + D-Glucose 1-phosphate <=> Diphosphate + UDP-glucose (R00289, EC 2.7.7.9). Catalysed by UTP--glucose-1-phosphate uridylyltransferase: galU (RY075_13280), galF (RY075_14995).

[GDP-Man biosynthesis, Fru-6P => GDP-Man (module M01000, complete in this genome)]
1. D-Fructose 6-phosphate <=> D-Mannose 6-phosphate. Reaction R00772.
2. D-Mannose 6-phosphate <=> D-Mannose 1-phosphate (R01818, EC 5.4.2.8). Catalysed by phosphomannomutase: cpsG (RY075_15025).
3. D-Mannose 1-phosphate <=> GDP-mannose. GTP + D-Mannose 1-phosphate <=> Diphosphate + GDP-mannose (R00885, EC 2.7.7.13). Catalysed by mannose-1-phosphate guanylyltransferase: cpsB (RY075_15030).

[Further reactions]
* 1,6-Anhydro-N-acetyl-beta-muramate => N-Acetylmuramic acid 6-phosphate. ATP + 1,6-Anhydro-N-acetyl-beta-muramate + H2O <=> ADP + N-Acetylmuramic acid 6-phosphate (R12755, EC 2.7.1.170). Catalysed by anhydro-N-acetylmuramic acid kinase: anmK (RY075_10125).
* UDP-glucose => UDP-glucuronate. UDP-glucose + H2O + 2 NAD+ <=> UDP-glucuronate + 2 NADH + 2 H+ (R00286, EC 1.1.1.22). Catalysed by UDPglucose 6-dehydrogenase: ugd (RY075_14940).
* N-Acetyl-D-glucosamine => N-Acetyl-D-glucosamine 6-phosphate. ATP + N-Acetyl-D-glucosamine <=> ADP + N-Acetyl-D-glucosamine 6-phosphate (R01201, EC 2.7.1.59). Catalysed by N-acetylglucosamine kinase: nagK (RY075_08810).
* alpha-D-Galactose => alpha-D-Galactose 1-phosphate. ATP + alpha-D-Galactose <=> ADP + alpha-D-Galactose 1-phosphate (R01092, EC 2.7.1.6). Catalysed by galactokinase: galK (RY075_07020).
* UDP-glucose <=> UDP-alpha-D-galactose (R00291, EC 5.1.3.2). Catalysed by UDP-glucose 4-epimerase: galE (RY075_07030).
* UDP-N-acetyl-alpha-D-glucosamine <=> UDP-N-acetyl-D-mannosamine (R00420, EC 5.1.3.14). Catalysed by UDP-N-acetylglucosamine 2-epimerase (non-hydrolysing): wecB (RY075_00890).
* N-Acetyl-D-glucosamine 6-phosphate => D-Glucosamine 6-phosphate. N-Acetyl-D-glucosamine 6-phosphate + H2O <=> D-Glucosamine 6-phosphate + Acetate (R02059, EC 3.5.1.25). Catalysed by N-acetylglucosamine-6-phosphate deacetylase: nagA (RY075_06700).
* N-Acetyl-D-glucosamine => N-Acetyl-D-glucosamine 6-phosphate. Protein N(pi)-phospho-L-histidine + N-Acetyl-D-glucosamine <=> Protein histidine + N-Acetyl-D-glucosamine 6-phosphate (R05199, EC 2.7.1.193). Catalysed by sugar PTS system EIIA component: crr (RY075_16365); N-acetylglucosamine PTS system EIICBA or EIICB component: nagE (RY075_06710).
* Chitobiose => N-Acetyl-D-glucosamine. Chitobiose + H2O <=> 2 N-Acetyl-D-glucosamine (R00022, EC 3.2.1.52). Catalysed by beta-N-acetylhexosaminidase: nagZ (RY075_08750).
* N-Acetylmuramate => N-Acetylmuramic acid 6-phosphate. N-Acetylmuramate + Protein N(pi)-phospho-L-histidine <=> N-Acetylmuramic acid 6-phosphate + Protein histidine (R08559, EC 2.7.1.192). Catalysed by sugar PTS system EIIA component: crr.
* alpha-D-Glucose 6-phosphate <=> beta-D-Fructose 6-phosphate (R02740, EC 5.3.1.9). Catalysed by glucose-6-phosphate isomerase: pgi (RY075_01500).
* alpha-D-Glucose 6-phosphate <=> D-Fructose 6-phosphate (R13199, EC 5.3.1.9). Catalysed by glucose-6-phosphate isomerase: pgi.
* D-Glucose 1-phosphate <=> ADP-glucose. ATP + D-Glucose 1-phosphate <=> Diphosphate + ADP-glucose (R00948, EC 2.7.7.27). Catalysed by glucose-1-phosphate adenylyltransferase: glgC (RY075_21605).
* D-Mannose => D-Mannose 6-phosphate. Protein N(pi)-phospho-L-histidine + D-Mannose <=> Protein histidine + D-Mannose 6-phosphate (R02630, EC 2.7.1.191). Catalysed by mannose PTS system EIIAB component: manX (RY075_13870); mannose PTS system EIIC component: manY (RY075_13875); mannose PTS system EIID component: RY075_13880.
* D-Glucose => alpha-D-Glucose 6-phosphate. Protein N(pi)-phospho-L-histidine + D-Glucose <=> Protein histidine + alpha-D-Glucose 6-phosphate (R02738, EC 2.7.1.199). Catalysed by sugar PTS system EIIA component: crr; glucose PTS system EIICB or EIICBA component: ptsG (RY075_08720); glucose PTS system EIICBA or EIICB component: RY075_05885.

[Modules complete in this genome]
* UDP-Glc biosynthesis, Glc => UDP-Glc (M00549)
* UDP-Gal biosynthesis, Gal => UDP-Gal (M00554)
* UDP-GlcNAc biosynthesis, prokaryotes, Fru-6P => UDP-GlcNAc (M00909)
* UDP-MurNAc biosynthesis, Fru-6P => UDP-MurNAc (M00995)
* UDP-GlcA/GalA biosynthesis, UDP-Glc => UDP-GlcA => UDP-GalA (M00999)
* GDP-Man biosynthesis, Fru-6P => GDP-Man (M01000)
